Organism: Saccharomyces cerevisiae S288C
Source: YMDB

Proteins
Probable 1-acyl-sn-glycerol-3-phosphate acyltransferase (SLC1, YDL052C, P33333); Glycerol-3-phosphate O-acyltransferase 1 (GPT1, YBL011W, P32784); Glycerol-3-phosphate O-acyltransferase 2 (GPT2, YKR067W, P36148); Lysophospholipid acyltransferase (ALE1, YOR175C, Q08548); CDP-diacylglycerol--glycerol-3-phosphate 3-phosphatidyltransferase (PGS1, YCL004W, P25578); Phosphatidate cytidylyltransferase (CDS1, YBR029C, P38221); Cardiolipin synthase (CRD1, YDL142C, Q07560); Lipase 5 (TGL5, YOR081C, Q12043); Lipase 4 (TGL4, YKR089C, P36165); Phosphatidylglycerophosphatase GEP4, mitochondrial (GEP4, YHR100C, P38812); Taz1p (N1NWI7); Cld1p (N1P9W4); Mitochondrial distribution and morphology protein 35 (MDM35, YKL053C-A, O60200); Mitochondrial distribution and morphology protein 10 (MDM10, YAL010C, P18409); Maintenance of mitochondrial morphology protein 1 (MMM1, YLL006W, P41800); Mitochondrial distribution and morphology protein 34 (MDM34, YGL219C, P53083); Phosphatidate cytidylyltransferase, mitochondrial (TAM41, YGR046W, P53230); Protein UPS1, mitochondrial (UPS1, YLR193C, Q05776); Lysophosphatidic acid:oleoyl-CoA acyltransferase 1 (LOA1, YPR139C, Q06508); Mitochondrial distribution and morphology protein 12 (MDM12, YOL009C, Q92328)

Metabolites
Coenzyme A; Glycerol 3-phosphate; Pyrophosphate; LPA(16:0/0:0); Cytidine triphosphate; Palmityl-CoA; Dihydroxyacetone phosphate; Cytidine monophosphate; NADPH; NADP; hexadec-2-enoyl-CoA; palmitoyl-CoA; hydron; water; phosphate; PA(16:0/16:1(9Z)); CL(14:0/14:0/14:1(9Z)/30:0); 1-MLCL(0:0/14:0/14:0/14:1(9Z)); 2-MLCL(14:0/14:0/14:1(9Z)/0:0); CDP-DG(14:0/14:0); CDP-DG(14:1(9Z)/30:0); PA(14:0/14:0); PG(14:0/14:0); Glycerone phosphate; PGP(14:0/14:0)

Reactions of these enzymes among the pathway's metabolites
1. PA(14:0/14:0) + hydron + Cytidine triphosphate => Pyrophosphate + CDP-DG(14:0/14:0); enzyme: Phosphatidate cytidylyltransferase (CDS1), Phosphatidate cytidylyltransferase, mitochondrial (TAM41)
2. CDP-DG(14:0/14:0) + Glycerol 3-phosphate => PGP(14:0/14:0) + hydron + Cytidine monophosphate; enzyme: CDP-diacylglycerol--glycerol-3-phosphate 3-phosphatidyltransferase (PGS1)
3. PGP(14:0/14:0) + water => phosphate + PG(14:0/14:0); enzyme: Phosphatidylglycerophosphatase GEP4, mitochondrial (GEP4)
4. PG(14:0/14:0) + CDP-DG(14:1(9Z)/30:0) => Cytidine monophosphate + Hydrogen Ion + CL(14:0/14:0/14:1(9Z)/30:0); enzyme: Cardiolipin synthase (CRD1)
5. CL(14:0/14:0/14:1(9Z)/30:0) => 1-MLCL(0:0/14:0/14:0/14:1(9Z)); enzyme: Cld1p (N1P9W4)
6. 2-MLCL(14:0/14:0/14:1(9Z)/0:0) => CL(14:0/14:0/14:1(9Z)/30:0); enzyme: Taz1p (N1NWI7)

Pathway: Cardiolipin Biosynthesis CL(14:0/14:0/14:1(9Z)/30:0) (PW008126)